AGORA2 Salmonella enterica subsp enterica serovar Enteritidis str 2010 1237: Vitamin B2 metabolism
Organism: Salmonella enterica subsp enterica serovar Enteritidis str 2010 1237
13 reactions and 13 genes.

1. 3,4-Dihydroxy-2-butanone-4-phosphate synthase, EC 4.1.99.12
   D-ribulose 5-phosphate(2-) -> 3,4-dihydroxy-2-butanone 4-phosphate + Formate + H+  (cytosol)
   Genes: 1179780.3.1762_6.peg

2. riboflavin synthase, EC 2.5.1.9
   4-(1-D-Ribitylamino)-5-aminouracil + 3,4-dihydroxy-2-butanone 4-phosphate -> 6,7-Dimethyl-8-(1-D-ribityl)lumazine + 2 H2O + phosphate  (cytosol)
   Genes: 1179780.3.321_8.peg

3. riboflavin synthase, EC 2.5.1.9
   2 6,7-Dimethyl-8-(1-D-ribityl)lumazine -> 4-(1-D-Ribitylamino)-5-aminouracil + Riboflavin  (cytosol)
   Genes: 1179780.3.842_10.peg

4. Riboflavin Kinase, EC 2.7.1.26
   ATP + Riboflavin -> ADP + FMN + H+  (cytosol)
   Genes: 1179780.3.4371_19_17.peg

5. FMN Adenylyltransferase, EC 2.7.7.2
   ATP + FMN + H+ -> FAD + Diphosphate  (cytosol)
   Genes: 1179780.3.4371_19_17.peg

6. diaminohydroxyphosphoribosylaminopryrimidine deaminase (25drapp), EC 3.5.4.26
   2,5-Diamino-6-(ribosylamino)-4-(3H)-pyrimidinone 5-phosphate + H2O + H+ -> 5-Amino-6-(5-phosphoribosylamino)uracil + Ammonium  (cytosol)
   Genes: 1179780.3.322_2_5.peg

7. 5-amino-6-(5-phosphoribosylamino)uracil reductase, EC 1.1.1.193
   5-Amino-6-(5-phosphoribosylamino)uracil + H+ + NADPH -> 5-Amino-6-(5-phosphoribitylamino)uracil + NADP+  (cytosol)
   Genes: 1179780.3.322_2_5.peg

8. pyrimidine phosphatase, EC 3.1.3.-
   5-Amino-6-(5-phosphoribitylamino)uracil + H2O -> 4-(1-D-Ribitylamino)-5-aminouracil + phosphate  (cytosol)

9. Ferroxidase, EC 1.16.3.1
   4 Fe2+ + 4 H+ + O2 -> 4 Fe3+ + 2 H2O  (cytosol)
   Genes: YOU_RS0110660

10. GTP cyclohydrolase II, EC 3.5.4.25
   GTP + 3 H2O -> 2,5-Diamino-6-hydroxy-4-(5-phosphoribosylamino)-pyrimidine + Formate + 2 H+ + Diphosphate  (cytosol)
   Genes: 1179780.3.519.peg

11. diaminohydroxyphosphoribosylaminopyrimidine deaminase, EC 3.5.4.26
   2,5-Diamino-6-hydroxy-4-(5-phosphoribosylamino)-pyrimidine + H2O + H+ -> 5-Amino-6-(5-phosphoribosylamino)uracil + Ammonium  (cytosol)
   Genes: YOU_RS0101605 and YOU_RS0101605

12. GTP diphosphokinase, EC 2.7.6.5
   ATP + GTP -> AMP + Guanosine 3-diphosphate 5-triphosphate + H+  (cytosol)
   Genes: YOU_RS0107550 or YOU_RS0119490

13. 5-Nucleotidase (dTMP), EC 3.1.3.35, 3.1.3.5, 3.1.3.89
   H2O + NMN -> phosphate + N-Ribosylnicotinamide  (cytosol)
   Genes: (YOU_RS0121890 or YOU_RS0116530) or YOU_RS0106585

Genes: 1179780.3.322_2_5.peg, 1179780.3.1762_6.peg, YOU_RS0101605, YOU_RS0110660, 1179780.3.4371_19_17.peg, 1179780.3.519.peg, YOU_RS0107550, YOU_RS0119490, YOU_RS0121890, YOU_RS0116530, YOU_RS0106585, 1179780.3.321_8.peg, 1179780.3.842_10.peg